Vitamin B2 metabolism in Leuconostoc gelidum subsp gasicomitatum C122c
Subsystem of AGORA2 Leuconostoc gelidum subsp gasicomitatum C122c, a genome-scale metabolic model of Leuconostoc gelidum subsp gasicomitatum C122c, version 2.01. It holds 4 reactions and 4 genes.
Reactions are grouped by the subsystem they have in other AGORA2 strains.

1. Ferroxidase, EC 1.16.3.1
   4 Fe2+ + 4 H+ + O2 → 4 Fe3+ + 2 H2O  (cytoplasm)
   Genes: C122C_RS05465

2. GTP diphosphokinase, EC 2.7.6.5
   ATP + GTP → AMP + Guanosine 3-diphosphate 5-triphosphate + H+  (cytoplasm)
   Genes: C122C_RS03065 or C122C_RS03375

3. Riboflavin Kinase, EC 2.7.1.26
   ATP + Riboflavin → ADP + FMN + H+  (cytoplasm)
   Genes: C122C_RS02980 and C122C_RS02980

4. FMN Adenylyltransferase, EC 2.7.7.2
   ATP + FMN + H+ → FAD + Diphosphate  (cytoplasm)
   Genes: C122C_RS02980 and C122C_RS02980

Genes: C122C_RS05465, C122C_RS02980, C122C_RS03065, C122C_RS03375